A KEGG organism pathway
Organism: Chlamydia psittaci GR9 (Prokaryotes > Bacteria > Chlamydiota > Chlamydia) (part 1 of 3)
Projected from a reference pathway through KEGG orthologs, so not all of it need apply to this organism.

Reaction sequence 1:
(1) Acetyl-[acyl-carrier protein] + Malonyl-[acyl-carrier protein] <=> Acetoacetyl-[acp]. Acetyl-[acyl-carrier protein] + Malonyl-[acyl-carrier protein] <=> Acetoacetyl-[acp] + CO2 + Acyl-carrier protein (R04355, EC 2.3.1.179). Catalysed by 3-oxoacyl-[acyl-carrier-protein] synthase II: fabF (B598_0904).
(2) Acetoacetyl-[acp] <=> (3R)-3-Hydroxybutanoyl-[acyl-carrier protein]. (3R)-3-Hydroxybutanoyl-[acyl-carrier protein] + NADP+ <=> Acetoacetyl-[acp] + NADPH + H+ (R04533, EC 1.1.1.100). Catalysed by 3-oxoacyl-[acyl-carrier protein] reductase: fabG (B598_0533), B598_0764.
(3) (3R)-3-Hydroxybutanoyl-[acyl-carrier protein] <=> But-2-enoyl-[acyl-carrier protein]. (3R)-3-Hydroxybutanoyl-[acyl-carrier protein] <=> But-2-enoyl-[acyl-carrier protein] + H2O (R04428, EC 4.2.1.59). Catalysed by 3-hydroxyacyl-[acyl-carrier-protein] dehydratase: fabZ (B598_0104).
(4) But-2-enoyl-[acyl-carrier protein] <=> Butyryl-[acp]. Butyryl-[acp] + NAD+ <=> But-2-enoyl-[acyl-carrier protein] + NADH + H+ (R04429, EC 1.3.1.9). Catalysed by enoyl-[acyl-carrier protein] reductase I: B598_0424. Alternatively: Butyryl-[acp] + NADP+ <=> But-2-enoyl-[acyl-carrier protein] + NADPH + H+ (R04430, EC 1.3.1.10). Catalysed by enoyl-[acyl-carrier protein] reductase I: B598_0424.
(5) Butyryl-[acp] + Malonyl-[acyl-carrier protein] <=> 3-Oxohexanoyl-[acp]. Butyryl-[acp] + Malonyl-[acyl-carrier protein] <=> 3-Oxohexanoyl-[acp] + CO2 + Acyl-carrier protein (R04952, EC 2.3.1.179). Catalysed by 3-oxoacyl-[acyl-carrier-protein] synthase II: fabF.
(6) 3-Oxohexanoyl-[acp] <=> (3R)-3-Hydroxyhexanoyl-[acyl-carrier protein]. (3R)-3-Hydroxyhexanoyl-[acyl-carrier protein] + NADP+ <=> 3-Oxohexanoyl-[acp] + NADPH + H+ (R04953, EC 1.1.1.100). Catalysed by 3-oxoacyl-[acyl-carrier protein] reductase: fabG, B598_0764.
(7) (3R)-3-Hydroxyhexanoyl-[acyl-carrier protein] <=> trans-Hex-2-enoyl-[acp]. (3R)-3-Hydroxyhexanoyl-[acyl-carrier protein] <=> trans-Hex-2-enoyl-[acp] + H2O (R04954, EC 4.2.1.59). Catalysed by 3-hydroxyacyl-[acyl-carrier-protein] dehydratase: fabZ.
(8) trans-Hex-2-enoyl-[acp] <=> Hexanoyl-[acp]. Hexanoyl-[acp] + NAD+ <=> trans-Hex-2-enoyl-[acp] + NADH + H+ (R04955, EC 1.3.1.9). Catalysed by enoyl-[acyl-carrier protein] reductase I: B598_0424. Alternatively: Hexanoyl-[acp] + NADP+ <=> trans-Hex-2-enoyl-[acp] + NADPH + H+ (R04956, EC 1.3.1.10). Catalysed by enoyl-[acyl-carrier protein] reductase I: B598_0424.
(9) Hexanoyl-[acp] + Malonyl-[acyl-carrier protein] <=> 3-Oxooctanoyl-[acp]. Hexanoyl-[acp] + Malonyl-[acyl-carrier protein] <=> 3-Oxooctanoyl-[acp] + CO2 + Acyl-carrier protein (R04957, EC 2.3.1.179). Catalysed by 3-oxoacyl-[acyl-carrier-protein] synthase II: fabF.
(10) 3-Oxooctanoyl-[acp] <=> (3R)-3-Hydroxyoctanoyl-[acyl-carrier protein]. (3R)-3-Hydroxyoctanoyl-[acyl-carrier protein] + NADP+ <=> 3-Oxooctanoyl-[acp] + NADPH + H+ (R04536, EC 1.1.1.100). Catalysed by 3-oxoacyl-[acyl-carrier protein] reductase: fabG, B598_0764.
(11) (3R)-3-Hydroxyoctanoyl-[acyl-carrier protein] <=> trans-Oct-2-enoyl-[acp]. (3R)-3-Hydroxyoctanoyl-[acyl-carrier protein] <=> trans-Oct-2-enoyl-[acp] + H2O (R04537, EC 4.2.1.59). Catalysed by 3-hydroxyacyl-[acyl-carrier-protein] dehydratase: fabZ.
(12) trans-Oct-2-enoyl-[acp] <=> Octanoyl-[acp]. Octanoyl-[acp] + NAD+ <=> trans-Oct-2-enoyl-[acp] + NADH + H+ (R04958, EC 1.3.1.9). Catalysed by enoyl-[acyl-carrier protein] reductase I: B598_0424. Alternatively: Octanoyl-[acp] + NADP+ <=> trans-Oct-2-enoyl-[acp] + NADPH + H+ (R04959, EC 1.3.1.10). Catalysed by enoyl-[acyl-carrier protein] reductase I: B598_0424.
(13) Octanoyl-[acp] + Malonyl-[acyl-carrier protein] <=> 3-Oxodecanoyl-[acp]. Octanoyl-[acp] + Malonyl-[acyl-carrier protein] <=> 3-Oxodecanoyl-[acp] + CO2 + Acyl-carrier protein (R04960, EC 2.3.1.179). Catalysed by 3-oxoacyl-[acyl-carrier-protein] synthase II: fabF.
(14) 3-Oxodecanoyl-[acp] <=> (3R)-3-Hydroxydecanoyl-[acyl-carrier protein]. (3R)-3-Hydroxydecanoyl-[acyl-carrier protein] + NADP+ <=> 3-Oxodecanoyl-[acp] + NADPH (R04534, EC 1.1.1.100). Catalysed by 3-oxoacyl-[acyl-carrier protein] reductase: fabG, B598_0764.
(15) (3R)-3-Hydroxydecanoyl-[acyl-carrier protein] <=> trans-Dec-2-enoyl-[acp]. (3R)-3-Hydroxydecanoyl-[acyl-carrier protein] <=> trans-Dec-2-enoyl-[acp] + H2O (R04535, EC 4.2.1.59). Catalysed by 3-hydroxyacyl-[acyl-carrier-protein] dehydratase: fabZ.
(16) trans-Dec-2-enoyl-[acp] <=> Decanoyl-[acp]. Decanoyl-[acp] + NAD+ <=> trans-Dec-2-enoyl-[acp] + NADH + H+ (R04961, EC 1.3.1.9). Catalysed by enoyl-[acyl-carrier protein] reductase I: B598_0424. Alternatively: Decanoyl-[acp] + NADP+ <=> trans-Dec-2-enoyl-[acp] + NADPH + H+ (R04962, EC 1.3.1.10). Catalysed by enoyl-[acyl-carrier protein] reductase I: B598_0424.
(17) Decanoyl-[acp] + Malonyl-[acyl-carrier protein] <=> 3-Oxododecanoyl-[acp]. Decanoyl-[acp] + Malonyl-[acyl-carrier protein] <=> 3-Oxododecanoyl-[acp] + CO2 + Acyl-carrier protein (R04963, EC 2.3.1.179). Catalysed by 3-oxoacyl-[acyl-carrier-protein] synthase II: fabF.
(18) 3-Oxododecanoyl-[acp] <=> (3R)-3-Hydroxydodecanoyl-[acyl-carrier protein]. (3R)-3-Hydroxydodecanoyl-[acyl-carrier protein] + NADP+ <=> 3-Oxododecanoyl-[acp] + NADPH + H+ (R04964, EC 1.1.1.100). Catalysed by 3-oxoacyl-[acyl-carrier protein] reductase: fabG, B598_0764.
(19) (3R)-3-Hydroxydodecanoyl-[acyl-carrier protein] <=> trans-Dodec-2-enoyl-[acp]. (3R)-3-Hydroxydodecanoyl-[acyl-carrier protein] <=> trans-Dodec-2-enoyl-[acp] + H2O (R04965, EC 4.2.1.59). Catalysed by 3-hydroxyacyl-[acyl-carrier-protein] dehydratase: fabZ.
(20) trans-Dodec-2-enoyl-[acp] <=> Dodecanoyl-[acyl-carrier protein]. Dodecanoyl-[acyl-carrier protein] + NAD+ <=> trans-Dodec-2-enoyl-[acp] + NADH + H+ (R04724, EC 1.3.1.9). Catalysed by enoyl-[acyl-carrier protein] reductase I: B598_0424. Alternatively: Dodecanoyl-[acyl-carrier protein] + NADP+ <=> trans-Dodec-2-enoyl-[acp] + NADPH + H+ (R04725, EC 1.3.1.10). Catalysed by enoyl-[acyl-carrier protein] reductase I: B598_0424.
(21) Dodecanoyl-[acyl-carrier protein] + Malonyl-[acyl-carrier protein] <=> 3-Oxotetradecanoyl-[acp]. Dodecanoyl-[acyl-carrier protein] + Malonyl-[acyl-carrier protein] <=> 3-Oxotetradecanoyl-[acp] + CO2 + Acyl-carrier protein (R04726, EC 2.3.1.179). Catalysed by 3-oxoacyl-[acyl-carrier-protein] synthase II: fabF.
(22) 3-Oxotetradecanoyl-[acp] <=> (3R)-3-Hydroxytetradecanoyl-[acyl-carrier protein]. (3R)-3-Hydroxytetradecanoyl-[acyl-carrier protein] + NADP+ <=> 3-Oxotetradecanoyl-[acp] + NADPH + H+ (R04566, EC 1.1.1.100). Catalysed by 3-oxoacyl-[acyl-carrier protein] reductase: fabG, B598_0764.
(23) (3R)-3-Hydroxytetradecanoyl-[acyl-carrier protein] <=> trans-Tetradec-2-enoyl-[acp]. (3R)-3-Hydroxytetradecanoyl-[acyl-carrier protein] <=> trans-Tetradec-2-enoyl-[acp] + H2O (R04568, EC 4.2.1.59). Catalysed by 3-hydroxyacyl-[acyl-carrier-protein] dehydratase: fabZ.
(24) trans-Tetradec-2-enoyl-[acp] <=> Tetradecanoyl-[acp]. Tetradecanoyl-[acp] + NAD+ <=> trans-Tetradec-2-enoyl-[acp] + NADH + H+ (R04966, EC 1.3.1.9). Catalysed by enoyl-[acyl-carrier protein] reductase I: B598_0424. Alternatively: Tetradecanoyl-[acp] + NADP+ <=> trans-Tetradec-2-enoyl-[acp] + NADPH + H+ (R04967, EC 1.3.1.10). Catalysed by enoyl-[acyl-carrier protein] reductase I: B598_0424.
(25) Tetradecanoyl-[acp] + Malonyl-[acyl-carrier protein] <=> 3-Oxohexadecanoyl-[acp]. Tetradecanoyl-[acp] + Malonyl-[acyl-carrier protein] <=> 3-Oxohexadecanoyl-[acp] + CO2 + Acyl-carrier protein (R04968, EC 2.3.1.179). Catalysed by 3-oxoacyl-[acyl-carrier-protein] synthase II: fabF.
(26) 3-Oxohexadecanoyl-[acp] <=> (3R)-3-Hydroxypalmitoyl-[acyl-carrier protein]. (3R)-3-Hydroxypalmitoyl-[acyl-carrier protein] + NADP+ <=> 3-Oxohexadecanoyl-[acp] + NADPH + H+ (R04543, EC 1.1.1.100). Catalysed by 3-oxoacyl-[acyl-carrier protein] reductase: fabG, B598_0764.
(27) (3R)-3-Hydroxypalmitoyl-[acyl-carrier protein] <=> trans-Hexadec-2-enoyl-[acp]. (3R)-3-Hydroxypalmitoyl-[acyl-carrier protein] <=> trans-Hexadec-2-enoyl-[acp] + H2O (R04544, EC 4.2.1.59). Catalysed by 3-hydroxyacyl-[acyl-carrier-protein] dehydratase: fabZ.
(28) trans-Hexadec-2-enoyl-[acp] <=> Hexadecanoyl-[acp]. Hexadecanoyl-[acp] + NAD+ <=> trans-Hexadec-2-enoyl-[acp] + NADH + H+ (R04969, EC 1.3.1.9). Catalysed by enoyl-[acyl-carrier protein] reductase I: B598_0424. Alternatively: Hexadecanoyl-[acp] + NADP+ <=> trans-Hexadec-2-enoyl-[acp] + NADPH + H+ (R04970, EC 1.3.1.10). Catalysed by enoyl-[acyl-carrier protein] reductase I: B598_0424.

Reaction sequence 2:
(1) beta-D-Glucose 6-phosphate <=> D-Glucono-1,5-lactone 6-phosphate. beta-D-Glucose 6-phosphate + NADP+ <=> D-Glucono-1,5-lactone 6-phosphate + NADPH + H+ (R02736, EC 1.1.1.363, 1.1.1.49). Catalysed by glucose-6-phosphate 1-dehydrogenase: zwf (B598_0592). Alternatively: beta-D-Glucose 6-phosphate + NAD+ <=> D-Glucono-1,5-lactone 6-phosphate + NADH + H+ (R10907, EC 1.1.1.363). Catalysed by glucose-6-phosphate 1-dehydrogenase: zwf.
(2) D-Glucono-1,5-lactone 6-phosphate <=> 6-Phospho-D-gluconate. D-Glucono-1,5-lactone 6-phosphate + H2O <=> 6-Phospho-D-gluconate (R02035, EC 3.1.1.31). Catalysed by 6-phosphogluconolactonase: pgl (B598_0591).
(3) 6-Phospho-D-gluconate <=> D-Ribulose 5-phosphate. 6-Phospho-D-gluconate + NADP+ <=> D-Ribulose 5-phosphate + CO2 + NADPH + H+ (R01528, EC 1.1.1.44). Catalysed by 6-phosphogluconate dehydrogenase: gnd (B598_0478). Alternatively: 6-Phospho-D-gluconate + NAD+ <=> D-Ribulose 5-phosphate + CO2 + NADH + H+ (R10221, EC 1.1.1.343). Catalysed by 6-phosphogluconate dehydrogenase: gnd.
(4) D-Ribulose 5-phosphate <=> D-Xylulose 5-phosphate (R01529, EC 5.1.3.1). Catalysed by ribulose-phosphate 3-epimerase: rpe (B598_0603).
(5) From the product of step 3: D-Ribulose 5-phosphate <=> D-Ribose 5-phosphate. D-Ribose 5-phosphate <=> D-Ribulose 5-phosphate (R01056, EC 5.3.1.6). Catalysed by ribose 5-phosphate isomerase A: rpiA (B598_0679).
(6) D-Ribose 5-phosphate + D-Xylulose 5-phosphate <=> Sedoheptulose 7-phosphate + D-Glyceraldehyde 3-phosphate. Sedoheptulose 7-phosphate + D-Glyceraldehyde 3-phosphate <=> D-Ribose 5-phosphate + D-Xylulose 5-phosphate (R01641, EC 2.2.1.1). Catalysed by transketolase: tkt (B598_0929).
(7) Sedoheptulose 7-phosphate + D-Glyceraldehyde 3-phosphate <=> D-Erythrose 4-phosphate + D-Fructose 6-phosphate (R08575, EC 2.2.1.2). Catalysed by transaldolase: tal (B598_0734).
(8) D-Erythrose 4-phosphate + D-Xylulose 5-phosphate <=> D-Fructose 6-phosphate + D-Glyceraldehyde 3-phosphate. D-Fructose 6-phosphate + D-Glyceraldehyde 3-phosphate <=> D-Erythrose 4-phosphate + D-Xylulose 5-phosphate (R01067, EC 2.2.1.1). Catalysed by transketolase: tkt.
(9) D-Fructose 6-phosphate <=> alpha-D-Glucose 6-phosphate. alpha-D-Glucose 6-phosphate <=> D-Fructose 6-phosphate (R13199, EC 5.3.1.9). Catalysed by glucose-6-phosphate isomerase: B598_0783.
(10) alpha-D-Glucose 6-phosphate <=> beta-D-Glucose 6-phosphate (R02739, EC 5.3.1.9). Catalysed by glucose-6-phosphate isomerase: B598_0783.

Reaction sequence 3:
(1) L-Glutamate <=> L-Glutamyl-tRNA(Glu). tRNA(Glu) + L-Glutamate + ATP <=> L-Glutamyl-tRNA(Glu) + Diphosphate + AMP (R05578, EC 6.1.1.17). Catalysed by glutamyl-tRNA synthetase: gltX (B598_0206).
(2) L-Glutamyl-tRNA(Glu) <=> (S)-4-Amino-5-oxopentanoate. L-Glutamyl-tRNA(Glu) + NADPH + H+ <=> (S)-4-Amino-5-oxopentanoate + tRNA(Glu) + NADP+ (R04109, EC 1.2.1.70). Catalysed by glutamyl-tRNA reductase: B598_0035.
(3) (S)-4-Amino-5-oxopentanoate <=> 5-Aminolevulinate. 5-Aminolevulinate <=> (S)-4-Amino-5-oxopentanoate (R02272, EC 5.4.3.8). Catalysed by glutamate-1-semialdehyde 2,1-aminomutase: B598_0676.
(4) 5-Aminolevulinate <=> Porphobilinogen. 2 5-Aminolevulinate <=> Porphobilinogen + 2 H2O (R00036, EC 4.2.1.24). Catalysed by porphobilinogen synthase: hemB (B598_0001).
(5) Porphobilinogen <=> Hydroxymethylbilane. 4 Porphobilinogen + H2O <=> Hydroxymethylbilane + 4 Ammonia (R00084, EC 2.5.1.61). Catalysed by hydroxymethylbilane synthase: B598_0372.
(6) Hydroxymethylbilane <=> Uroporphyrinogen III. Hydroxymethylbilane <=> Uroporphyrinogen III + H2O (R03165, EC 4.2.1.75). Catalysed by uroporphyrinogen-III synthase: B598_0253.
(7) Uroporphyrinogen III <=> Coproporphyrinogen III. Uroporphyrinogen III <=> Coproporphyrinogen III + 4 CO2 (R03197, EC 4.1.1.37). Catalysed by uroporphyrinogen decarboxylase: B598_0934.
(8) Coproporphyrinogen III <=> Protoporphyrinogen IX. Coproporphyrinogen III + 2 S-Adenosyl-L-methionine <=> Protoporphyrinogen IX + 2 CO2 + 2 L-Methionine + 2 5'-Deoxyadenosine (R06895, EC 1.3.98.3). Catalysed by oxygen-independent coproporphyrinogen III oxidase: hemN (B598_0935).
(9) Protoporphyrinogen IX <=> Protoporphyrin. Protoporphyrinogen IX + 3 Oxygen <=> Protoporphyrin + 3 Hydrogen peroxide (R03222, EC 1.3.3.4). Catalysed by protoporphyrinogen/coproporphyrinogen III oxidase: hemG (B598_0936).
(10) Protoporphyrin <=> Heme. Protoporphyrin + Fe2+ <=> Heme + 2 H+ (R00310, EC 4.98.1.1). Catalysed by protoporphyrin/coproporphyrin ferrochelatase: hemH (B598_0156).

Reaction sequence 4:
(1) ADP <=> dADP. dADP + Thioredoxin disulfide + H2O <=> Thioredoxin + ADP (R02017, EC 1.17.4.1). Catalysed by ribonucleoside-diphosphate reductase alpha chain: B598_0827; ribonucleoside-diphosphate reductase beta chain: B598_0826.
(2) dADP <=> dATP. ATP + dADP <=> ADP + dATP (R01137, EC 2.7.4.6). Catalysed by nucleoside-diphosphate kinase: ndk (B598_0138).
(3) New starting compound: GDP <=> dGDP. dGDP + Thioredoxin disulfide + H2O <=> GDP + Thioredoxin (R02019, EC 1.17.4.1). Catalysed by ribonucleoside-diphosphate reductase alpha chain: B598_0827; ribonucleoside-diphosphate reductase beta chain: B598_0826.
(4) dGDP <=> dGTP. ATP + dGDP <=> ADP + dGTP (R01857, EC 2.7.4.6). Catalysed by nucleoside-diphosphate kinase: ndk.
(5) New starting compound: CDP <=> dCDP. dCDP + Thioredoxin disulfide + H2O <=> Thioredoxin + CDP (R02024, EC 1.17.4.1). Catalysed by ribonucleoside-diphosphate reductase alpha chain: B598_0827; ribonucleoside-diphosphate reductase beta chain: B598_0826.
(6) dCDP <=> dCTP. ATP + dCDP <=> ADP + dCTP (R02326, EC 2.7.4.6). Catalysed by nucleoside-diphosphate kinase: ndk.
(7) New starting compound: UDP <=> dUDP. dUDP + Thioredoxin disulfide + H2O <=> Thioredoxin + UDP (R02018, EC 1.17.4.1). Catalysed by ribonucleoside-diphosphate reductase alpha chain: B598_0827; ribonucleoside-diphosphate reductase beta chain: B598_0826.
(8) dUDP <=> dUTP. ATP + dUDP <=> ADP + dUTP (R02331, EC 2.7.4.6). Catalysed by nucleoside-diphosphate kinase: ndk.

Reaction sequence 5:
(1) Phosphoenolpyruvate + D-Erythrose 4-phosphate <=> 2-Dehydro-3-deoxy-D-arabino-heptonate 7-phosphate. Phosphoenolpyruvate + D-Erythrose 4-phosphate + H2O <=> 2-Dehydro-3-deoxy-D-arabino-heptonate 7-phosphate + Orthophosphate (R01826, EC 2.5.1.54). Catalysed by 3-deoxy-7-phosphoheptulonate synthase: aroG (B598_0290).
(2) 2-Dehydro-3-deoxy-D-arabino-heptonate 7-phosphate <=> 3-Dehydroquinate. 2-Dehydro-3-deoxy-D-arabino-heptonate 7-phosphate <=> 3-Dehydroquinate + Orthophosphate (R03083, EC 4.2.3.4). Catalysed by 3-dehydroquinate synthase: aroB (B598_0773).
(3) 3-Dehydroquinate <=> 3-Dehydroshikimate. 3-Dehydroquinate <=> 3-Dehydroshikimate + H2O (R03084, EC 4.2.1.10). Catalysed by 3-dehydroquinate dehydratase / shikimate dehydrogenase: aroE (B598_0774).
(4) 3-Dehydroshikimate <=> Shikimate. Shikimate + NADP+ <=> 3-Dehydroshikimate + NADPH + H+ (R02413, EC 1.1.1.25). Catalysed by 3-dehydroquinate dehydratase / shikimate dehydrogenase: aroE.
(5) Shikimate <=> Shikimate 3-phosphate. ATP + Shikimate <=> ADP + Shikimate 3-phosphate (R02412, EC 2.7.1.71). Catalysed by shikimate kinase: B598_0771.
(6) Shikimate 3-phosphate <=> 5-O-(1-Carboxyvinyl)-3-phosphoshikimate. Phosphoenolpyruvate + Shikimate 3-phosphate <=> Orthophosphate + 5-O-(1-Carboxyvinyl)-3-phosphoshikimate (R03460, EC 2.5.1.19). Catalysed by 3-phosphoshikimate 1-carboxyvinyltransferase: aroA (B598_0770).
(7) 5-O-(1-Carboxyvinyl)-3-phosphoshikimate <=> Chorismate. 5-O-(1-Carboxyvinyl)-3-phosphoshikimate <=> Chorismate + Orthophosphate (R01714, EC 4.2.3.5). Catalysed by chorismate synthase: aroC (B598_0772).

Reaction sequence 6:
(1) Glycerone phosphate <=> D-Glyceraldehyde 3-phosphate. D-Glyceraldehyde 3-phosphate <=> Glycerone phosphate (R01015, EC 5.3.1.1). Catalysed by triosephosphate isomerase (TIM): tpiA (B598_0343).
(2) D-Glyceraldehyde 3-phosphate <=> 3-Phospho-D-glyceroyl phosphate. D-Glyceraldehyde 3-phosphate + Orthophosphate + NAD+ <=> 3-Phospho-D-glyceroyl phosphate + NADH + H+ (R01061, EC 1.2.1.12). Catalysed by glyceraldehyde 3-phosphate dehydrogenase (phosphorylating): gap (B598_0132).
(3) 3-Phospho-D-glyceroyl phosphate <=> 3-Phospho-D-glycerate. ATP + 3-Phospho-D-glycerate <=> ADP + 3-Phospho-D-glyceroyl phosphate (R01512, EC 2.7.2.3). Catalysed by phosphoglycerate kinase: pgk (B598_0075).
(4) 3-Phospho-D-glycerate <=> 2-Phospho-D-glycerate. 2-Phospho-D-glycerate <=> 3-Phospho-D-glycerate (R01518, EC 5.4.2.11). Catalysed by 2,3-bisphosphoglycerate-dependent phosphoglycerate mutase: gpm1 (B598_0968).
(5) 2-Phospho-D-glycerate <=> Phosphoenolpyruvate. 2-Phospho-D-glycerate <=> Phosphoenolpyruvate + H2O (R00658, EC 4.2.1.11). Catalysed by enolase 1/2/3: eno (B598_1032).
(6) Phosphoenolpyruvate <=> Pyruvate. ATP + Pyruvate <=> ADP + Phosphoenolpyruvate (R00200, EC 2.7.1.40). Catalysed by pyruvate kinase: pyk (B598_0720).

Reaction sequence 7:
(1) UMP <=> UDP. ATP + UMP <=> ADP + UDP (R00158, EC 2.7.4.22). Catalysed by uridylate kinase: pyrH (B598_0056).
(2) UDP <=> UTP. ATP + UDP <=> ADP + UTP (R00156, EC 2.7.4.6). Catalysed by nucleoside-diphosphate kinase: ndk.
(3) UTP <=> CTP. ATP + UTP + Ammonia <=> ADP + Orthophosphate + CTP (R00571, EC 6.3.4.2). Catalysed by CTP synthase: pyrG (B598_0638). Alternatively: ATP + UTP + L-Glutamine + H2O <=> ADP + Orthophosphate + CTP + L-Glutamate (R00573, EC 6.3.4.2). Catalysed by CTP synthase: pyrG.
(4) CTP <=> CDP. ATP + CDP <=> ADP + CTP (R00570, EC 2.7.4.6). Catalysed by nucleoside-diphosphate kinase: ndk.

Reaction sequence 8:
(1) 2-Oxoglutarate + Enzyme N6-(lipoyl)lysine => [Dihydrolipoyllysine-residue succinyltransferase] S-succinyldihydrolipoyllysine. 2-Oxoglutarate + Thiamin diphosphate <=> 3-Carboxy-1-hydroxypropyl-ThPP + CO2 (R00621, EC 1.2.4.2). Catalysed by 2-oxoglutarate dehydrogenase E1 component: sucA (B598_0461). Then: 3-Carboxy-1-hydroxypropyl-ThPP + Enzyme N6-(lipoyl)lysine <=> [Dihydrolipoyllysine-residue succinyltransferase] S-succinyldihydrolipoyllysine + Thiamin diphosphate (R03316, EC 1.2.4.2). Catalysed by 2-oxoglutarate dehydrogenase E1 component: sucA. Alternatively: 2-Oxoglutarate + Enzyme N6-(lipoyl)lysine <=> [Dihydrolipoyllysine-residue succinyltransferase] S-succinyldihydrolipoyllysine + CO2 (R01700, EC 1.2.4.2). Catalysed by 2-oxoglutarate dehydrogenase E1 component: sucA.
(2) [Dihydrolipoyllysine-residue succinyltransferase] S-succinyldihydrolipoyllysine => Succinyl-CoA + Enzyme N6-(dihydrolipoyl)lysine. Succinyl-CoA + Enzyme N6-(dihydrolipoyl)lysine <=> CoA + [Dihydrolipoyllysine-residue succinyltransferase] S-succinyldihydrolipoyllysine (R02570, EC 2.3.1.61). Catalysed by 2-oxoglutarate dehydrogenase E2 component (dihydrolipoamide succinyltransferase): B598_0247, sucB (B598_0462).
(3) Enzyme N6-(dihydrolipoyl)lysine <=> Enzyme N6-(lipoyl)lysine. Enzyme N6-(dihydrolipoyl)lysine + NAD+ <=> Enzyme N6-(lipoyl)lysine + NADH + H+ (R07618, EC 1.8.1.4). Catalysed by dihydrolipoyl dehydrogenase: lpdA (B598_1000).
(4) Succinyl-CoA <=> Succinate. ATP + Succinate + CoA <=> ADP + Orthophosphate + Succinyl-CoA (R00405, EC 6.2.1.5). Catalysed by succinyl-CoA synthetase alpha subunit: sucD (B598_0833); succinyl-CoA synthetase beta subunit: sucC (B598_0834).
(5) Succinate <=> Fumarate. Quinone + Succinate <=> Hydroquinone + Fumarate (R02164, EC 1.3.5.1). Catalysed by succinate dehydrogenase flavoprotein subunit: sdhA (B598_1038); succinate dehydrogenase iron-sulfur subunit: B598_1037; succinate dehydrogenase cytochrome b subunit: B598_1039.
(6) Fumarate <=> (S)-Malate. (S)-Malate <=> Fumarate + H2O (R01082, EC 4.2.1.2). Catalysed by fumarate hydratase, class II: fumC (B598_0796).
(7) (S)-Malate <=> Oxaloacetate. (S)-Malate + NAD+ <=> Oxaloacetate + NADH + H+ (R00342, EC 1.1.1.37). Catalysed by malate dehydrogenase: mdh (B598_0781).

Reaction sequence 9:
(1) Pimeloyl-[acyl-carrier protein] <=> 8-Amino-7-oxononanoate. Pimeloyl-[acyl-carrier protein] + L-Alanine <=> 8-Amino-7-oxononanoate + Acyl-carrier protein + CO2 (R10124, EC 2.3.1.47). Catalysed by 8-amino-7-oxononanoate synthase: B598_0766.
(2) New starting compound: Pimeloyl-CoA <=> 8-Amino-7-oxononanoate. Pimeloyl-CoA + L-Alanine <=> 8-Amino-7-oxononanoate + CoA + CO2 (R03210, EC 2.3.1.47). Catalysed by 8-amino-7-oxononanoate synthase: B598_0766.
(3) 8-Amino-7-oxononanoate <=> 7,8-Diaminononanoate. S-Adenosyl-L-methionine + 8-Amino-7-oxononanoate <=> S-Adenosyl-4-methylthio-2-oxobutanoate + 7,8-Diaminononanoate (R03231, EC 2.6.1.62). Catalysed by adenosylmethionine---8-amino-7-oxononanoate aminotransferase: B598_0768.
(4) 7,8-Diaminononanoate <=> Dethiobiotin. ATP + 7,8-Diaminononanoate + CO2 <=> ADP + Orthophosphate + Dethiobiotin (R03182, EC 6.3.3.3). Catalysed by dethiobiotin synthetase: bioD (B598_0767).
(5) Dethiobiotin <=> Biotin. Dethiobiotin + Sulfur donor + 2 S-Adenosyl-L-methionine + 2 e- + 2 H+ <=> Biotin + 2 L-Methionine + 2 5'-Deoxyadenosine (R01078, EC 2.8.1.6). Catalysed by biotin synthase: bioB (B598_0765).

Reaction sequence 10 (genes listed for only part of it):
(1) Acetyl-CoA <=> Malonyl-CoA. ATP + Acetyl-CoA + HCO3- <=> ADP + Orthophosphate + Malonyl-CoA (R00742, EC 6.4.1.2). Catalysed by acetyl-CoA carboxylase, biotin carboxylase subunit: accC (B598_0606); acetyl-CoA carboxylase carboxyl transferase subunit alpha: accA (B598_0416); acetyl-CoA carboxylase carboxyl transferase subunit beta: accD (B598_0378); acetyl-CoA carboxylase biotin carboxyl carrier protein: accB (B598_0605).
(2) Malonyl-CoA <=> Malonyl-[acyl-carrier protein]. Malonyl-CoA + Acyl-carrier protein <=> CoA + Malonyl-[acyl-carrier protein] (R01626, EC 2.3.1.39). Catalysed by [acyl-carrier-protein] S-malonyltransferase: fabD (B598_0532).
(3) From the substrate of step 1: Acetyl-CoA <=> Acetyl-[acyl-carrier protein]. Reaction R01624. No gene is listed for this step.
(4) Acetyl-[acyl-carrier protein] + Malonyl-[acyl-carrier protein] <=> Acetoacetyl-[acp]. Reaction R04355 (fabF), as in step 1 of reaction sequence 1.
- Alternative to steps 3-4: Acetyl-CoA + Malonyl-[acyl-carrier protein] <=> Acetoacetyl-[acp]. Acetyl-CoA + Malonyl-[acyl-carrier protein] <=> Acetoacetyl-[acp] + CoA + CO2 (R10707, EC 2.3.1.180). Catalysed by 3-oxoacyl-[acyl-carrier-protein] synthase III: fabH (B598_0531).

Reaction sequence 11:
(1) D-Fructose 6-phosphate <=> D-Glucosamine 6-phosphate. L-Glutamine + D-Fructose 6-phosphate <=> L-Glutamate + D-Glucosamine 6-phosphate (R00768, EC 2.6.1.16). Catalysed by glutamine---fructose-6-phosphate transaminase (isomerizing): glmS (B598_0838).
(2) D-Glucosamine 6-phosphate <=> alpha-D-Glucosamine 1-phosphate. alpha-D-Glucosamine 1-phosphate <=> D-Glucosamine 6-phosphate (R02060, EC 5.4.2.10). Catalysed by phosphoglucosamine mutase: glmM (B598_0839).
(3) alpha-D-Glucosamine 1-phosphate <=> N-Acetyl-alpha-D-glucosamine 1-phosphate. Acetyl-CoA + alpha-D-Glucosamine 1-phosphate <=> CoA + N-Acetyl-alpha-D-glucosamine 1-phosphate (R05332, EC 2.3.1.157). Catalysed by glucosamine-1-phosphate N-acetyltransferase: B598_1079.
(4) N-Acetyl-alpha-D-glucosamine 1-phosphate <=> UDP-N-acetyl-alpha-D-glucosamine. UTP + N-Acetyl-alpha-D-glucosamine 1-phosphate <=> Diphosphate + UDP-N-acetyl-alpha-D-glucosamine (R00416, EC 2.7.7.23). Catalysed by UDP-N-acetylglucosamine/UDP-N-acetylgalactosamine diphosphorylase: B598_0976.

Reaction sequence 12:
(1) Phosphatidate <=> CDP-diacylglycerol. CTP + Phosphatidate <=> Diphosphate + CDP-diacylglycerol (R01799, EC 2.7.7.41). Catalysed by phosphatidate cytidylyltransferase: B598_0197.
(2) CDP-diacylglycerol <=> Phosphatidylserine. CDP-diacylglycerol + L-Serine <=> CMP + Phosphatidylserine (R01800, EC 2.7.8.8). Catalysed by CDP-diacylglycerol---serine O-phosphatidyltransferase: B598_0828.
(3) Phosphatidylserine <=> Phosphatidylethanolamine. Phosphatidylserine <=> Phosphatidylethanolamine + CO2 (R02055, EC 4.1.1.65). Catalysed by phosphatidylserine decarboxylase: psd (B598_0994).

Reaction sequence 13 (genes listed for only part of it):
(1) D-Glucose 1-phosphate <=> UDP-glucose. Reaction R00289. No gene is listed for this step.
(2) UDP-glucose <=> Amylose. Reaction R00292. No gene is listed for this step.
(3) From the substrate of step 1: D-Glucose 1-phosphate <=> ADP-glucose. ATP + D-Glucose 1-phosphate <=> Diphosphate + ADP-glucose (R00948, EC 2.7.7.27). Catalysed by glucose-1-phosphate adenylyltransferase: glgC (B598_0152).
(4) ADP-glucose <=> Amylose. ADP-glucose + Amylose <=> ADP + Amylose (R02421, EC 2.4.1.21). Catalysed by starch synthase: glgA (B598_0877).
(5) Amylose <=> Starch (R02110, EC 2.4.1.18). Catalysed by 1,4-alpha-glucan branching enzyme: glgB (B598_0298).

Reaction sequence 14 (genes listed for only part of it):
(1) CO2 + D-Ribulose 1,5-bisphosphate <=> 3-Phospho-D-glycerate. Reaction R00024. No gene is listed for this step.
(2) 3-Phospho-D-glycerate <=> 3-Phospho-D-glyceroyl phosphate. Reaction R01512 (pgk), as in step 3 of reaction sequence 6.
(3) 3-Phospho-D-glyceroyl phosphate <=> D-Glyceraldehyde 3-phosphate. Reaction R01061 (gap), as in step 2 of reaction sequence 6.
(4) D-Glyceraldehyde 3-phosphate <=> Glycerone phosphate. Reaction R01015 (tpiA), as in step 1 of reaction sequence 6.
(5) D-Glyceraldehyde 3-phosphate + Glycerone phosphate <=> D-Fructose 1,6-bisphosphate. D-Fructose 1,6-bisphosphate <=> Glycerone phosphate + D-Glyceraldehyde 3-phosphate (R01068, EC 4.1.2.13). Catalysed by fructose-bisphosphate aldolase, class I: B598_0546.
(6) D-Fructose 1,6-bisphosphate <=> D-Fructose 6-phosphate. Reaction R00762. No gene is listed for this step.
(7) D-Fructose 6-phosphate + D-Glyceraldehyde 3-phosphate <=> D-Erythrose 4-phosphate + D-Xylulose 5-phosphate. Reaction R01067 (tkt), as in step 8 of reaction sequence 2.
(8) D-Erythrose 4-phosphate + Glycerone phosphate <=> Sedoheptulose 1,7-bisphosphate. Sedoheptulose 1,7-bisphosphate <=> Glycerone phosphate + D-Erythrose 4-phosphate (R01829, EC 4.1.2.13). Catalysed by fructose-bisphosphate aldolase, class I: B598_0546.
(9) From the product of step 7: D-Erythrose 4-phosphate + D-Fructose 6-phosphate <=> Sedoheptulose 7-phosphate + D-Glyceraldehyde 3-phosphate. Reaction R08575 (tal), as in step 7 of reaction sequence 2.
(10) From the product of step 8: Sedoheptulose 1,7-bisphosphate <=> Sedoheptulose 7-phosphate. Reaction R01845. No gene is listed for this step.
(11) Sedoheptulose 7-phosphate + D-Glyceraldehyde 3-phosphate <=> D-Ribose 5-phosphate + D-Xylulose 5-phosphate. Reaction R01641 (tkt), as in step 6 of reaction sequence 2.
(12) D-Ribose 5-phosphate <=> D-Ribulose 5-phosphate. Reaction R01056 (rpiA), as in step 5 of reaction sequence 2.
(13) From the product of step 11: D-Xylulose 5-phosphate <=> D-Ribulose 5-phosphate. Reaction R01529 (rpe), as in step 4 of reaction sequence 2.
(14) D-Ribulose 5-phosphate <=> D-Ribulose 1,5-bisphosphate. Reaction R01523. No gene is listed for this step.

Reaction sequence 15 (genes listed for only part of it):
(1) GTP <=> 2,5-Diamino-6-(5-phospho-D-ribosylamino)pyrimidin-4(3H)-one. GTP + 4 H2O <=> Formate + 2,5-Diamino-6-(5-phospho-D-ribosylamino)pyrimidin-4(3H)-one + 2 Orthophosphate (R00425, EC 3.5.4.25). Catalysed by 3,4-dihydroxy 2-butanone 4-phosphate synthase / GTP cyclohydrolase II: ribB (B598_0959).
(2) 2,5-Diamino-6-(5-phospho-D-ribosylamino)pyrimidin-4(3H)-one <=> 5-Amino-6-(5'-phosphoribosylamino)uracil. 2,5-Diamino-6-(5-phospho-D-ribosylamino)pyrimidin-4(3H)-one + H2O <=> 5-Amino-6-(5'-phosphoribosylamino)uracil + Ammonia (R03459, EC 3.5.4.26). Catalysed by diaminohydroxyphosphoribosylaminopyrimidine deaminase / 5-amino-6-(5-phosphoribosylamino)uracil reductase: ribD (B598_0960).
(3) 5-Amino-6-(5'-phosphoribosylamino)uracil <=> 5-Amino-6-(5'-phospho-D-ribitylamino)uracil. 5-Amino-6-(5'-phospho-D-ribitylamino)uracil + NADP+ <=> 5-Amino-6-(5'-phosphoribosylamino)uracil + NADPH + H+ (R03458, EC 1.1.1.193). Catalysed by diaminohydroxyphosphoribosylaminopyrimidine deaminase / 5-amino-6-(5-phosphoribosylamino)uracil reductase: ribD.
(4) 5-Amino-6-(5'-phospho-D-ribitylamino)uracil <=> 5-Amino-6-(1-D-ribitylamino)uracil. Reaction R07280. No gene is listed for this step.
(5) New starting compound: D-Ribulose 5-phosphate <=> L-3,4-Dihydroxybutan-2-one 4-phosphate. D-Ribulose 5-phosphate <=> L-3,4-Dihydroxybutan-2-one 4-phosphate + Formate (R07281, EC 4.1.99.12). Catalysed by 3,4-dihydroxy 2-butanone 4-phosphate synthase / GTP cyclohydrolase II: ribB.
(6) 5-Amino-6-(1-D-ribitylamino)uracil + L-3,4-Dihydroxybutan-2-one 4-phosphate <=> 6,7-Dimethyl-8-(D-ribityl)lumazine. 5-Amino-6-(1-D-ribitylamino)uracil + L-3,4-Dihydroxybutan-2-one 4-phosphate <=> 6,7-Dimethyl-8-(D-ribityl)lumazine + 2 H2O + Orthophosphate (R04457, EC 2.5.1.78). Catalysed by 6,7-dimethyl-8-ribityllumazine synthase: ribH (B598_0958).

This pathway is Metabolic pathways - Chlamydia psittaci GR9.
KEGG pathway cpsg01100
Class: Pathway map
